Inositol phosphate metabolism in an organism or community that the file does not name
Subsystem of SRR9221952.asm1 (Gibbons-Lab/2021_microbiome_course_data), a genome-scale metabolic model of an organism or community that the file does not name. It holds 3 reactions and 1 gene.
The model file names no subsystems; reactions are grouped by the subsystem or pathway that their identifiers have in BiGG, VMH, KEGG or MetaCyc, so a group may be only a fragment of its pathway.

- D-Glucose 6-phosphate → 1D-myo-Inositol 1-phosphate in the cytosol. Myo Inositol 1 phosphate synthase (EC 5.5.1.4), no gene assigned.
- D-Glucose 6-phosphate ⇌ 1D-myo-Inositol 3-phosphate in the cytosol. 1D-myo-inositol-3-phosphate lyase (isomerizing) (EC 5.5.1.4), no gene assigned.
- H2O + 1D-myo-Inositol 3-phosphate → Myo-Inositol + Phosphate in the cytosol. 1D-myo-Inositol 3-phosphate phosphohydrolase (EC 3.1.3.25), encoded by k141_378_2.